One subsystem of 2702.329 (emmamglass/bacterialvaginosis_interactions), a genome-scale metabolic model of Gardnerella vaginalis: 6 reactions and 11 genes.
The model file names no subsystems; reactions are grouped by the subsystem or pathway that their identifiers have in BiGG, VMH, KEGG or MetaCyc, so a group may be only a fragment of its pathway.
Identifiers like gvh:HMPREF9231_0053 are KEGG genes, often of other species, which seem to stand in for this genome's matching genes.

1. Hexokinase, EC 2.7.1.1, 2.7.1.2
   D-Glucose + ATP ⇌ D-glucose-6-phosphate + ADP + H+  (cytosol)
   Genes: gvh:HMPREF9231_0053 or pmo:Pmob_0855 or tto:Thethe_01622 or art:Arth_0580 or cth:Cthe_0390 or gvg:HMPREF0421_20897

2. Dttp:Alpha-D-Glucose-1-Phosphate Thymidylyltransferase, EC 2.7.7.24
   TTP + Glucose-1-phosphate ⇌ dTDPglucose + PPi  (cytosol)
   Genes: gvg:HMPREF0421_20399

3. Dtdp-Glucose 4,6-Dehydratase, EC 4.2.1.46
   dTDPglucose → dTDP-4-oxo-6-deoxy-D-glucose + H2O  (cytosol)
   Genes: gvh:HMPREF9231_1155

4. dTDP-4-dehydro-6-deoxy-D-glucose 3,5-epimerase, EC 5.1.3.13
   dTDP-4-oxo-6-deoxy-D-glucose ⇌ dTDP-4-oxo-L-rhamnose  (cytosol)
   Genes: mhos:CXR34_13810

5. 1D-myo-inositol-3-phosphate lyase (isomerizing), EC 5.5.1.4
   6-O-phosphonato-alpha-D-glucopyranose → Inositol 3-phosphate  (cytosol)
   Genes: gvh:HMPREF9231_1287

6. Myo-Inositol-1(Or 4)-Monophosphatase, EC 3.1.3.25
   Inositol 3-phosphate + H2O → Phosphate + L-Inositol  (cytosol)
   Genes: gvg:HMPREF0421_20796

Genes: gvh:HMPREF9231_0053, pmo:Pmob_0855, tto:Thethe_01622, art:Arth_0580, cth:Cthe_0390, gvg:HMPREF0421_20897, gvg:HMPREF0421_20399, gvg:HMPREF0421_20796, gvh:HMPREF9231_1155, mhos:CXR34_13810, gvh:HMPREF9231_1287

Subsystem: Streptomycin biosynthesis